AGORA2 Streptococcus agalactiae MRI Z1 204: Pyrimidine synthesis
Organism: Streptococcus agalactiae MRI Z1 204
22 reactions and 21 genes.

1. Carbamoyl-Phosphate Synthase (Glutamine-Hydrolysing), EC 6.3.5.5
   2 ATP + L-glutamine + H2O + Bicarbonate => 2 ADP + Carbamoyl phosphate + L-glutamate + 2 H+ + phosphate  (cytosol)
   Genes: 1154841.3.1355_4.peg or 1154841.3.1356_1.peg or 1154841.3.715_4.peg or 1154841.3.716_1.peg
   Rhea 18636; KEGG R00575; MetaNetX MNXR96485

2. aspartate carbamoyltransferase, EC 2.1.3.2
   L-aspartate + Carbamoyl phosphate => N-Carbamoyl-L-aspartate + H+ + phosphate  (cytosol)
   Genes: 1154841.3.714_5.peg
   Rhea 20016; KEGG R01397; MetaNetX MNXR96080

3. Dihydroorotase, EC 3.5.2.3
   (S)-dihydroorotate + H2O <=> N-Carbamoyl-L-aspartate + H+  (cytosol)
   Genes: 1154841.3.1942_6.peg or 1154841.3.713_6.peg or 1154841.3.735_6.peg
   Rhea 24299; KEGG R01993; MetaNetX MNXR97428

4. CTP Synthase (Glutamine), EC 6.3.4.2
   ATP + L-glutamine + H2O + UTP => ADP + CTP + L-glutamate + 2 H+ + phosphate  (cytosol)
   Genes: 1154841.3.1541_19.peg
   Rhea 26429; KEGG R00573; MetaNetX MNXR96945

5. Fumarate dependent DHORD, EC 1.3.98.1
   (S)-dihydroorotate + Fumarate => Orotate + Succinate  (cytosol)
   Genes: 1154841.3.1212_9.peg

6. Orotidine-5-phosphate pyrophosphate phosphoribosyltransferase, EC 2.4.2.10
   Orotate + 5-Phospho-alpha-D-ribose 1-diphosphate => Orotidine 5-phosphate + Diphosphate  (cytosol)
   Genes: 1154841.3.712_13.peg
   MetaNetX MNXR69599

7. Orotidine-5-Phosphate Decarboxylase, EC 4.1.1.23
   H+ + Orotidine 5-phosphate => CO2 + UMP  (cytosol)
   Genes: 1154841.3.711_14.peg
   Rhea 11599; KEGG R00965; MetaNetX MNXR102190

8. Uridine Kinase (ATP:Uridine), EC 2.7.1.213, 2.7.1.48
   ATP + Uridine => ADP + H+ + UMP  (cytosol)
   Genes: SAG0117_RS0104705 or udk
   KEGG R00964; MetaNetX MNXR105162

9. cytidine kinase (dCTP:Cytidine), EC 2.7.1.48
   Cytidine + dCTP => CMP + dCDP + H+  (cytosol)
   Genes: SAG0117_RS0104705
   MetaNetX MNXR73903

10. cytidine kinase (dUTP:Cytidine), EC 2.7.1.48
   Cytidine + dUTP => CMP + dUDP + H+  (cytosol)
   Genes: SAG0117_RS0104705
   MetaNetX MNXR73904

11. cytidine kinase (dATP:Cytidine), EC 2.7.1.48
   Cytidine + dATP => CMP + dADP + H+  (cytosol)
   Genes: SAG0117_RS0104705
   MetaNetX MNXR59265

12. cytidine kinase (dGTP:Cytidine), EC 2.7.1.48
   Cytidine + dGTP => CMP + dGDP + H+  (cytosol)
   Genes: SAG0117_RS0104705
   MetaNetX MNXR73843

13. cytidine kinase (dTTP:Cytidine), EC 2.7.1.48
   Cytidine + dTTP => CMP + dTDP + H+  (cytosol)
   Genes: SAG0117_RS0104705
   MetaNetX MNXR73844

14. uridine kinase (GTP:Uridine), EC 2.7.1.48
   GTP + Uridine => GDP + H+ + UMP  (cytosol)
   Genes: SAG0117_RS0104705 or udk
   KEGG R00968; MetaNetX MNXR105163

15. uridine kinase (ITP:Uridine), EC 2.7.1.48
   ITP(3-) + Uridine => H+ + IDP(3-) + UMP  (cytosol)
   Genes: SAG0117_RS0104705 or udk
   KEGG R00970; MetaNetX MNXR105164

16. uridine kinase (UTP:Uridine), EC 2.7.1.48
   Uridine + UTP => H+ + UDP + UMP  (cytosol)
   Genes: SAG0117_RS0104705
   MetaNetX MNXR73712

17. uridine kinase (dCTP:Uridine), EC 2.7.1.48
   dCTP + Uridine => dCDP + H+ + UMP  (cytosol)
   Genes: SAG0117_RS0104705
   MetaNetX MNXR73895

18. uridine kinase (dUTP:Uridine), EC 2.7.1.48
   dUTP + Uridine => dUDP + H+ + UMP  (cytosol)
   Genes: SAG0117_RS0104705
   MetaNetX MNXR73896

19. uridine kinase (dATP:Uridine), EC 2.7.1.48
   dATP + Uridine => dADP + H+ + UMP  (cytosol)
   Genes: SAG0117_RS0104705
   MetaNetX MNXR59266

20. uridine kinase (dGTP:Uridine), EC 2.7.1.48
   dGTP + Uridine => dGDP + H+ + UMP  (cytosol)
   Genes: SAG0117_RS0104705
   MetaNetX MNXR73814

21. uridine kinase (dTTP:Uridine), EC 2.7.1.48
   dTTP + Uridine => dTDP + H+ + UMP  (cytosol)
   Genes: SAG0117_RS0104705
   MetaNetX MNXR73845

22. yUMP synthetase, EC 4.2.1.70
   alpha-D-Ribose 5-phosphate + uracil <=> H2O + Pseudouridine 5-phosphate  (cytosol)
   Genes: (SAG0117_RS0107850 and SAG0117_RS0103885) or (unknown gene and SAG0117_RS0106830 and unknown genes and (SAG0117_RS0108955 or SAG0117_RS0104830) and (SAG0117_RS0109470 or WP_001222206.1))
   MetaNetX MNXR70083